One subsystem of Model Exported from COBRA Toolbox (emilpaulitz/PCM), a genome-scale metabolic model of an organism or community that the file does not name: 1302 reactions and 102 genes (part 7 of 19).

reaction | equation | compartment | EC | gene rule | PMID
photosystem II | 2 H2O, water [chloroplast] + 4 H+, proton [chloroplast] + 4 Photon [chloroplast] + 2 Plastoquinone-9 [chloroplast] -> O2, oxygen [chloroplast] + 4 H+, proton [thylakoidLumen] + 2 Plastoquinol-9 [chloroplast] | several | 1.10.3.9 | ATZin9_CG10140 and ATZin9_CG10440 and ATZin9_CG10540 and ATZin9_CG10550 and AtCg00070 and AtCg00080 and AtCg00220 and AtCg00270 and AtCg00300 and AtCg00550 and AtCg00560 and AtCg00570 and AtCg00580 and AtCg00690 and AtCg00700 and ATZin9_1G15510 and ATZin9_1G42340 and ATZin9_1G59980 and ATZin9_1G70640 and ATZin9_2G15290 and ATZin9_2G30920 and ATZin9_3G30300 and ATZin9_4G28790 and ATZin9_5G64690 | -
photosystem II | 2 H2O, water [chloroplast] + 4 H+, proton [chloroplast] + 4 Photon [chloroplast] + 2 Plastoquinone-9 [chloroplast] -> O2, oxygen [chloroplast] + 4 H+, proton [thylakoidLumen] + 2 Plastoquinol-9 [chloroplast] | several | 1.10.3.9 | ATZin9_CG10040 and ATZin9_CG10330 and ATZin9_CG10440 and ATZin9_CG10860 and AtCg00070 and AtCg00080 and AtCg00220 and AtCg00270 and AtCg00300 and AtCg00550 and AtCg00560 and AtCg00570 and AtCg00580 and AtCg00690 and AtCg00700 and ATZin9_1G15510 and ATZin9_1G42340 and ATZin9_1G59980 and ATZin9_1G70640 and ATZin9_2G15290 and ATZin9_2G30920 and ATZin9_3G30300 and ATZin9_4G28790 and ATZin9_5G64690 | -
photosystem II | 2 H2O, water [chloroplast] + 4 H+, proton [chloroplast] + 4 Photon [chloroplast] + 2 Plastoquinone-9 [chloroplast] -> O2, oxygen [chloroplast] + 4 H+, proton [thylakoidLumen] + 2 Plastoquinol-9 [chloroplast] | several | 1.10.3.9 | ATZin9_CG10040 and ATZin9_CG10320 and ATZin9_CG10440 and ATZin9_CG10870 and AtCg00070 and AtCg00080 and AtCg00220 and AtCg00270 and AtCg00300 and AtCg00550 and AtCg00560 and AtCg00570 and AtCg00580 and AtCg00690 and AtCg00700 and ATZin9_1G15510 and ATZin9_1G42340 and ATZin9_1G59980 and ATZin9_1G70640 and ATZin9_2G15290 and ATZin9_2G30920 and ATZin9_3G30300 and ATZin9_4G28790 and ATZin9_5G64690 | -
photosystem II | 2 H2O, water [chloroplast] + 4 H+, proton [chloroplast] + 4 Photon [chloroplast] + 2 Plastoquinone-9 [chloroplast] -> O2, oxygen [chloroplast] + 4 H+, proton [thylakoidLumen] + 2 Plastoquinol-9 [chloroplast] | several | 1.10.3.9 | ATZin9_CG10040 and ATZin9_CG10200 and ATZin9_CG10550 and ATZin9_CG10860 and AtCg00070 and AtCg00080 and AtCg00220 and AtCg00270 and AtCg00300 and AtCg00550 and AtCg00560 and AtCg00570 and AtCg00580 and AtCg00690 and AtCg00700 and ATZin9_1G15510 and ATZin9_1G42340 and ATZin9_1G59980 and ATZin9_1G70640 and ATZin9_2G15290 and ATZin9_2G30920 and ATZin9_3G30300 and ATZin9_4G28790 and ATZin9_5G64690 | -
photosystem II | 2 H2O, water [chloroplast] + 4 H+, proton [chloroplast] + 4 Photon [chloroplast] + 2 Plastoquinone-9 [chloroplast] -> O2, oxygen [chloroplast] + 4 H+, proton [thylakoidLumen] + 2 Plastoquinol-9 [chloroplast] | several | 1.10.3.9 | ATZin9_CG10040 and ATZin9_CG10200 and ATZin9_CG10540 and ATZin9_CG10870 and AtCg00070 and AtCg00080 and AtCg00220 and AtCg00270 and AtCg00300 and AtCg00550 and AtCg00560 and AtCg00570 and AtCg00580 and AtCg00690 and AtCg00700 and ATZin9_1G15510 and ATZin9_1G42340 and ATZin9_1G59980 and ATZin9_1G70640 and ATZin9_2G15290 and ATZin9_2G30920 and ATZin9_3G30300 and ATZin9_4G28790 and ATZin9_5G64690 | -
photosystem II | 2 H2O, water [chloroplast] + 4 H+, proton [chloroplast] + 4 Photon [chloroplast] + 2 Plastoquinone-9 [chloroplast] -> O2, oxygen [chloroplast] + 4 H+, proton [thylakoidLumen] + 2 Plastoquinol-9 [chloroplast] | several | 1.10.3.9 | ATZin9_CG10140 and ATZin9_CG10200 and ATZin9_CG10330 and ATZin9_CG10930 and AtCg00070 and AtCg00080 and AtCg00220 and AtCg00270 and AtCg00300 and AtCg00550 and AtCg00560 and AtCg00570 and AtCg00580 and AtCg00690 and AtCg00700 and ATZin9_1G15510 and ATZin9_1G42340 and ATZin9_1G59980 and ATZin9_1G70640 and ATZin9_2G15290 and ATZin9_2G30920 and ATZin9_3G30300 and ATZin9_4G28790 and ATZin9_5G64690 | -
photosystem II | 2 H2O, water [chloroplast] + 4 H+, proton [chloroplast] + 4 Photon [chloroplast] + 2 Plastoquinone-9 [chloroplast] -> O2, oxygen [chloroplast] + 4 H+, proton [thylakoidLumen] + 2 Plastoquinol-9 [chloroplast] | several | 1.10.3.9 | ATZin9_CG10440 and ATZin9_CG10790 and ATZin9_CG10800 and ATZin9_CG11200 and AtCg00070 and AtCg00080 and AtCg00220 and AtCg00270 and AtCg00300 and AtCg00550 and AtCg00560 and AtCg00570 and AtCg00580 and AtCg00690 and AtCg00700 and ATZin9_1G15510 and ATZin9_1G42340 and ATZin9_1G59980 and ATZin9_1G70640 and ATZin9_2G15290 and ATZin9_2G30920 and ATZin9_3G30300 and ATZin9_4G28790 and ATZin9_5G64690 | -
photosystem II | 2 H2O, water [chloroplast] + 4 H+, proton [chloroplast] + 4 Photon [chloroplast] + 2 Plastoquinone-9 [chloroplast] -> O2, oxygen [chloroplast] + 4 H+, proton [thylakoidLumen] + 2 Plastoquinol-9 [chloroplast] | several | 1.10.3.9 | ATZin9_CG10140 and ATZin9_CG10200 and ATZin9_CG10320 and ATZin9_CG10940 and AtCg00070 and AtCg00080 and AtCg00220 and AtCg00270 and AtCg00300 and AtCg00550 and AtCg00560 and AtCg00570 and AtCg00580 and AtCg00690 and AtCg00700 and ATZin9_1G15510 and ATZin9_1G42340 and ATZin9_1G59980 and ATZin9_1G70640 and ATZin9_2G15290 and ATZin9_2G30920 and ATZin9_3G30300 and ATZin9_4G28790 and ATZin9_5G64690 | -
photosystem II | 2 H2O, water [chloroplast] + 4 H+, proton [chloroplast] + 4 Photon [chloroplast] + 2 Plastoquinone-9 [chloroplast] -> O2, oxygen [chloroplast] + 4 H+, proton [thylakoidLumen] + 2 Plastoquinol-9 [chloroplast] | several | 1.10.3.9 | ATZin9_CG10040 and ATZin9_CG10330 and ATZin9_CG10440 and ATZin9_CG10790 and AtCg00070 and AtCg00080 and AtCg00220 and AtCg00270 and AtCg00300 and AtCg00550 and AtCg00560 and AtCg00570 and AtCg00580 and AtCg00690 and AtCg00700 and ATZin9_1G15510 and ATZin9_1G42340 and ATZin9_1G59980 and ATZin9_1G70640 and ATZin9_2G15290 and ATZin9_2G30920 and ATZin9_3G30300 and ATZin9_4G28790 and ATZin9_5G64690 | -
photosystem II | 2 H2O, water [chloroplast] + 4 H+, proton [chloroplast] + 4 Photon [chloroplast] + 2 Plastoquinone-9 [chloroplast] -> O2, oxygen [chloroplast] + 4 H+, proton [thylakoidLumen] + 2 Plastoquinol-9 [chloroplast] | several | 1.10.3.9 | ATZin9_CG10040 and ATZin9_CG10320 and ATZin9_CG10440 and ATZin9_CG10800 and AtCg00070 and AtCg00080 and AtCg00220 and AtCg00270 and AtCg00300 and AtCg00550 and AtCg00560 and AtCg00570 and AtCg00580 and AtCg00690 and AtCg00700 and ATZin9_1G15510 and ATZin9_1G42340 and ATZin9_1G59980 and ATZin9_1G70640 and ATZin9_2G15290 and ATZin9_2G30920 and ATZin9_3G30300 and ATZin9_4G28790 and ATZin9_5G64690 | -
photosystem II | 2 H2O, water [chloroplast] + 4 H+, proton [chloroplast] + 4 Photon [chloroplast] + 2 Plastoquinone-9 [chloroplast] -> O2, oxygen [chloroplast] + 4 H+, proton [thylakoidLumen] + 2 Plastoquinol-9 [chloroplast] | several | 1.10.3.9 | ATZin9_CG10040 and ATZin9_CG10200 and ATZin9_CG10550 and ATZin9_CG10790 and AtCg00070 and AtCg00080 and AtCg00220 and AtCg00270 and AtCg00300 and AtCg00550 and AtCg00560 and AtCg00570 and AtCg00580 and AtCg00690 and AtCg00700 and ATZin9_1G15510 and ATZin9_1G42340 and ATZin9_1G59980 and ATZin9_1G70640 and ATZin9_2G15290 and ATZin9_2G30920 and ATZin9_3G30300 and ATZin9_4G28790 and ATZin9_5G64690 | -
photosystem II | 2 H2O, water [chloroplast] + 4 H+, proton [chloroplast] + 4 Photon [chloroplast] + 2 Plastoquinone-9 [chloroplast] -> O2, oxygen [chloroplast] + 4 H+, proton [thylakoidLumen] + 2 Plastoquinol-9 [chloroplast] | several | 1.10.3.9 | ATZin9_CG10040 and ATZin9_CG10200 and ATZin9_CG10540 and ATZin9_CG10800 and AtCg00070 and AtCg00080 and AtCg00220 and AtCg00270 and AtCg00300 and AtCg00550 and AtCg00560 and AtCg00570 and AtCg00580 and AtCg00690 and AtCg00700 and ATZin9_1G15510 and ATZin9_1G42340 and ATZin9_1G59980 and ATZin9_1G70640 and ATZin9_2G15290 and ATZin9_2G30920 and ATZin9_3G30300 and ATZin9_4G28790 and ATZin9_5G64690 | -
photosystem II | 2 H2O, water [chloroplast] + 4 H+, proton [chloroplast] + 4 Photon [chloroplast] + 2 Plastoquinone-9 [chloroplast] -> O2, oxygen [chloroplast] + 4 H+, proton [thylakoidLumen] + 2 Plastoquinol-9 [chloroplast] | several | 1.10.3.9 | ATZin9_CG10040 and ATZin9_CG10440 and ATZin9_CG10540 and ATZin9_CG10550 and AtCg00070 and AtCg00080 and AtCg00220 and AtCg00270 and AtCg00300 and AtCg00550 and AtCg00560 and AtCg00570 and AtCg00580 and AtCg00690 and AtCg00700 and ATZin9_1G15510 and ATZin9_1G42340 and ATZin9_1G59980 and ATZin9_1G70640 and ATZin9_2G15290 and ATZin9_2G30920 and ATZin9_3G30300 and ATZin9_4G28790 and ATZin9_5G64690 | -
photosystem II | 2 H2O, water [chloroplast] + 4 H+, proton [chloroplast] + 4 Photon [chloroplast] + 2 Plastoquinone-9 [chloroplast] -> O2, oxygen [chloroplast] + 4 H+, proton [thylakoidLumen] + 2 Plastoquinol-9 [chloroplast] | several | 1.10.3.9 | ATZin9_CG10140 and ATZin9_CG10200 and ATZin9_CG10330 and ATZin9_CG10860 and AtCg00070 and AtCg00080 and AtCg00220 and AtCg00270 and AtCg00300 and AtCg00550 and AtCg00560 and AtCg00570 and AtCg00580 and AtCg00690 and AtCg00700 and ATZin9_1G15510 and ATZin9_1G42340 and ATZin9_1G59980 and ATZin9_1G70640 and ATZin9_2G15290 and ATZin9_2G30920 and ATZin9_3G30300 and ATZin9_4G28790 and ATZin9_5G64690 | -
photosystem II | 2 H2O, water [chloroplast] + 4 H+, proton [chloroplast] + 4 Photon [chloroplast] + 2 Plastoquinone-9 [chloroplast] -> O2, oxygen [chloroplast] + 4 H+, proton [thylakoidLumen] + 2 Plastoquinol-9 [chloroplast] | several | 1.10.3.9 | ATZin9_CG10140 and ATZin9_CG10200 and ATZin9_CG10320 and ATZin9_CG10870 and AtCg00070 and AtCg00080 and AtCg00220 and AtCg00270 and AtCg00300 and AtCg00550 and AtCg00560 and AtCg00570 and AtCg00580 and AtCg00690 and AtCg00700 and ATZin9_1G15510 and ATZin9_1G42340 and ATZin9_1G59980 and ATZin9_1G70640 and ATZin9_2G15290 and ATZin9_2G30920 and ATZin9_3G30300 and ATZin9_4G28790 and ATZin9_5G64690 | -
photosystem II | 2 H2O, water [chloroplast] + 4 H+, proton [chloroplast] + 4 Photon [chloroplast] + 2 Plastoquinone-9 [chloroplast] -> O2, oxygen [chloroplast] + 4 H+, proton [thylakoidLumen] + 2 Plastoquinol-9 [chloroplast] | several | 1.10.3.9 | ATZin9_CG10040 and ATZin9_CG10200 and ATZin9_CG10330 and ATZin9_CG10930 and AtCg00070 and AtCg00080 and AtCg00220 and AtCg00270 and AtCg00300 and AtCg00550 and AtCg00560 and AtCg00570 and AtCg00580 and AtCg00690 and AtCg00700 and ATZin9_1G15510 and ATZin9_1G42340 and ATZin9_1G59980 and ATZin9_1G70640 and ATZin9_2G15290 and ATZin9_2G30920 and ATZin9_3G30300 and ATZin9_4G28790 and ATZin9_5G64690 | -
photosystem II | 2 H2O, water [chloroplast] + 4 H+, proton [chloroplast] + 4 Photon [chloroplast] + 2 Plastoquinone-9 [chloroplast] -> O2, oxygen [chloroplast] + 4 H+, proton [thylakoidLumen] + 2 Plastoquinol-9 [chloroplast] | several | 1.10.3.9 | ATZin9_CG10040 and ATZin9_CG10200 and ATZin9_CG10320 and ATZin9_CG10940 and AtCg00070 and AtCg00080 and AtCg00220 and AtCg00270 and AtCg00300 and AtCg00550 and AtCg00560 and AtCg00570 and AtCg00580 and AtCg00690 and AtCg00700 and ATZin9_1G15510 and ATZin9_1G42340 and ATZin9_1G59980 and ATZin9_1G70640 and ATZin9_2G15290 and ATZin9_2G30920 and ATZin9_3G30300 and ATZin9_4G28790 and ATZin9_5G64690 | -
photosystem II | 2 H2O, water [chloroplast] + 4 H+, proton [chloroplast] + 4 Photon [chloroplast] + 2 Plastoquinone-9 [chloroplast] -> O2, oxygen [chloroplast] + 4 H+, proton [thylakoidLumen] + 2 Plastoquinol-9 [chloroplast] | several | 1.10.3.9 | ATZin9_CG10200 and ATZin9_CG10930 and ATZin9_CG10940 and ATZin9_CG11140 and AtCg00070 and AtCg00080 and AtCg00220 and AtCg00270 and AtCg00300 and AtCg00550 and AtCg00560 and AtCg00570 and AtCg00580 and AtCg00690 and AtCg00700 and ATZin9_1G15510 and ATZin9_1G42340 and ATZin9_1G59980 and ATZin9_1G70640 and ATZin9_2G15290 and ATZin9_2G30920 and ATZin9_3G30300 and ATZin9_4G28790 and ATZin9_5G64690 | -
photosystem II | 2 H2O, water [chloroplast] + 4 H+, proton [chloroplast] + 4 Photon [chloroplast] + 2 Plastoquinone-9 [chloroplast] -> O2, oxygen [chloroplast] + 4 H+, proton [thylakoidLumen] + 2 Plastoquinol-9 [chloroplast] | several | 1.10.3.9 | ATZin9_CG10140 and ATZin9_CG10200 and ATZin9_CG10330 and ATZin9_CG10790 and AtCg00070 and AtCg00080 and AtCg00220 and AtCg00270 and AtCg00300 and AtCg00550 and AtCg00560 and AtCg00570 and AtCg00580 and AtCg00690 and AtCg00700 and ATZin9_1G15510 and ATZin9_1G42340 and ATZin9_1G59980 and ATZin9_1G70640 and ATZin9_2G15290 and ATZin9_2G30920 and ATZin9_3G30300 and ATZin9_4G28790 and ATZin9_5G64690 | -
photosystem II | 2 H2O, water [chloroplast] + 4 H+, proton [chloroplast] + 4 Photon [chloroplast] + 2 Plastoquinone-9 [chloroplast] -> O2, oxygen [chloroplast] + 4 H+, proton [thylakoidLumen] + 2 Plastoquinol-9 [chloroplast] | several | 1.10.3.9 | ATZin9_CG10140 and ATZin9_CG10200 and ATZin9_CG10320 and ATZin9_CG10800 and AtCg00070 and AtCg00080 and AtCg00220 and AtCg00270 and AtCg00300 and AtCg00550 and AtCg00560 and AtCg00570 and AtCg00580 and AtCg00690 and AtCg00700 and ATZin9_1G15510 and ATZin9_1G42340 and ATZin9_1G59980 and ATZin9_1G70640 and ATZin9_2G15290 and ATZin9_2G30920 and ATZin9_3G30300 and ATZin9_4G28790 and ATZin9_5G64690 | -
photosystem II | 2 H2O, water [chloroplast] + 4 H+, proton [chloroplast] + 4 Photon [chloroplast] + 2 Plastoquinone-9 [chloroplast] -> O2, oxygen [chloroplast] + 4 H+, proton [thylakoidLumen] + 2 Plastoquinol-9 [chloroplast] | several | 1.10.3.9 | ATZin9_CG10140 and ATZin9_CG10330 and ATZin9_CG10440 and ATZin9_CG10540 and AtCg00070 and AtCg00080 and AtCg00220 and AtCg00270 and AtCg00300 and AtCg00550 and AtCg00560 and AtCg00570 and AtCg00580 and AtCg00690 and AtCg00700 and ATZin9_1G15510 and ATZin9_1G42340 and ATZin9_1G59980 and ATZin9_1G70640 and ATZin9_2G15290 and ATZin9_2G30920 and ATZin9_3G30300 and ATZin9_4G28790 and ATZin9_5G64690 | -
photosystem II | 2 H2O, water [chloroplast] + 4 H+, proton [chloroplast] + 4 Photon [chloroplast] + 2 Plastoquinone-9 [chloroplast] -> O2, oxygen [chloroplast] + 4 H+, proton [thylakoidLumen] + 2 Plastoquinol-9 [chloroplast] | several | 1.10.3.9 | ATZin9_CG10140 and ATZin9_CG10320 and ATZin9_CG10440 and ATZin9_CG10550 and AtCg00070 and AtCg00080 and AtCg00220 and AtCg00270 and AtCg00300 and AtCg00550 and AtCg00560 and AtCg00570 and AtCg00580 and AtCg00690 and AtCg00700 and ATZin9_1G15510 and ATZin9_1G42340 and ATZin9_1G59980 and ATZin9_1G70640 and ATZin9_2G15290 and ATZin9_2G30920 and ATZin9_3G30300 and ATZin9_4G28790 and ATZin9_5G64690 | -
photosystem II | 2 H2O, water [chloroplast] + 4 H+, proton [chloroplast] + 4 Photon [chloroplast] + 2 Plastoquinone-9 [chloroplast] -> O2, oxygen [chloroplast] + 4 H+, proton [thylakoidLumen] + 2 Plastoquinol-9 [chloroplast] | several | 1.10.3.9 | ATZin9_CG10140 and ATZin9_CG10200 and ATZin9_CG10540 and ATZin9_CG10550 and AtCg00070 and AtCg00080 and AtCg00220 and AtCg00270 and AtCg00300 and AtCg00550 and AtCg00560 and AtCg00570 and AtCg00580 and AtCg00690 and AtCg00700 and ATZin9_1G15510 and ATZin9_1G42340 and ATZin9_1G59980 and ATZin9_1G70640 and ATZin9_2G15290 and ATZin9_2G30920 and ATZin9_3G30300 and ATZin9_4G28790 and ATZin9_5G64690 | -
photosystem II | 2 H2O, water [chloroplast] + 4 H+, proton [chloroplast] + 4 Photon [chloroplast] + 2 Plastoquinone-9 [chloroplast] -> O2, oxygen [chloroplast] + 4 H+, proton [thylakoidLumen] + 2 Plastoquinol-9 [chloroplast] | several | 1.10.3.9 | ATZin9_CG10040 and ATZin9_CG10200 and ATZin9_CG10330 and ATZin9_CG10860 and AtCg00070 and AtCg00080 and AtCg00220 and AtCg00270 and AtCg00300 and AtCg00550 and AtCg00560 and AtCg00570 and AtCg00580 and AtCg00690 and AtCg00700 and ATZin9_1G15510 and ATZin9_1G42340 and ATZin9_1G59980 and ATZin9_1G70640 and ATZin9_2G15290 and ATZin9_2G30920 and ATZin9_3G30300 and ATZin9_4G28790 and ATZin9_5G64690 | -
photosystem II | 2 H2O, water [chloroplast] + 4 H+, proton [chloroplast] + 4 Photon [chloroplast] + 2 Plastoquinone-9 [chloroplast] -> O2, oxygen [chloroplast] + 4 H+, proton [thylakoidLumen] + 2 Plastoquinol-9 [chloroplast] | several | 1.10.3.9 | ATZin9_CG10040 and ATZin9_CG10200 and ATZin9_CG10320 and ATZin9_CG10870 and AtCg00070 and AtCg00080 and AtCg00220 and AtCg00270 and AtCg00300 and AtCg00550 and AtCg00560 and AtCg00570 and AtCg00580 and AtCg00690 and AtCg00700 and ATZin9_1G15510 and ATZin9_1G42340 and ATZin9_1G59980 and ATZin9_1G70640 and ATZin9_2G15290 and ATZin9_2G30920 and ATZin9_3G30300 and ATZin9_4G28790 and ATZin9_5G64690 | -
photosystem II | 2 H2O, water [chloroplast] + 4 H+, proton [chloroplast] + 4 Photon [chloroplast] + 2 Plastoquinone-9 [chloroplast] -> O2, oxygen [chloroplast] + 4 H+, proton [thylakoidLumen] + 2 Plastoquinol-9 [chloroplast] | several | 1.10.3.9 | ATZin9_CG10040 and ATZin9_CG10200 and ATZin9_CG10330 and ATZin9_CG10790 and AtCg00070 and AtCg00080 and AtCg00220 and AtCg00270 and AtCg00300 and AtCg00550 and AtCg00560 and AtCg00570 and AtCg00580 and AtCg00690 and AtCg00700 and ATZin9_1G15510 and ATZin9_1G42340 and ATZin9_1G59980 and ATZin9_1G70640 and ATZin9_2G15290 and ATZin9_2G30920 and ATZin9_3G30300 and ATZin9_4G28790 and ATZin9_5G64690 | -
photosystem II | 2 H2O, water [chloroplast] + 4 H+, proton [chloroplast] + 4 Photon [chloroplast] + 2 Plastoquinone-9 [chloroplast] -> O2, oxygen [chloroplast] + 4 H+, proton [thylakoidLumen] + 2 Plastoquinol-9 [chloroplast] | several | 1.10.3.9 | ATZin9_CG10040 and ATZin9_CG10200 and ATZin9_CG10320 and ATZin9_CG10800 and AtCg00070 and AtCg00080 and AtCg00220 and AtCg00270 and AtCg00300 and AtCg00550 and AtCg00560 and AtCg00570 and AtCg00580 and AtCg00690 and AtCg00700 and ATZin9_1G15510 and ATZin9_1G42340 and ATZin9_1G59980 and ATZin9_1G70640 and ATZin9_2G15290 and ATZin9_2G30920 and ATZin9_3G30300 and ATZin9_4G28790 and ATZin9_5G64690 | -
photosystem II | 2 H2O, water [chloroplast] + 4 H+, proton [chloroplast] + 4 Photon [chloroplast] + 2 Plastoquinone-9 [chloroplast] -> O2, oxygen [chloroplast] + 4 H+, proton [thylakoidLumen] + 2 Plastoquinol-9 [chloroplast] | several | 1.10.3.9 | ATZin9_CG10040 and ATZin9_CG10330 and ATZin9_CG10440 and ATZin9_CG10540 and AtCg00070 and AtCg00080 and AtCg00220 and AtCg00270 and AtCg00300 and AtCg00550 and AtCg00560 and AtCg00570 and AtCg00580 and AtCg00690 and AtCg00700 and ATZin9_1G15510 and ATZin9_1G42340 and ATZin9_1G59980 and ATZin9_1G70640 and ATZin9_2G15290 and ATZin9_2G30920 and ATZin9_3G30300 and ATZin9_4G28790 and ATZin9_5G64690 | -
photosystem II | 2 H2O, water [chloroplast] + 4 H+, proton [chloroplast] + 4 Photon [chloroplast] + 2 Plastoquinone-9 [chloroplast] -> O2, oxygen [chloroplast] + 4 H+, proton [thylakoidLumen] + 2 Plastoquinol-9 [chloroplast] | several | 1.10.3.9 | ATZin9_CG10200 and ATZin9_CG10870 and ATZin9_CG10930 and ATZin9_CG11200 and AtCg00070 and AtCg00080 and AtCg00220 and AtCg00270 and AtCg00300 and AtCg00550 and AtCg00560 and AtCg00570 and AtCg00580 and AtCg00690 and AtCg00700 and ATZin9_1G15510 and ATZin9_1G42340 and ATZin9_1G59980 and ATZin9_1G70640 and ATZin9_2G15290 and ATZin9_2G30920 and ATZin9_3G30300 and ATZin9_4G28790 and ATZin9_5G64690 | -
photosystem II | 2 H2O, water [chloroplast] + 4 H+, proton [chloroplast] + 4 Photon [chloroplast] + 2 Plastoquinone-9 [chloroplast] -> O2, oxygen [chloroplast] + 4 H+, proton [thylakoidLumen] + 2 Plastoquinol-9 [chloroplast] | several | 1.10.3.9 | ATZin9_CG10040 and ATZin9_CG10320 and ATZin9_CG10440 and ATZin9_CG10550 and AtCg00070 and AtCg00080 and AtCg00220 and AtCg00270 and AtCg00300 and AtCg00550 and AtCg00560 and AtCg00570 and AtCg00580 and AtCg00690 and AtCg00700 and ATZin9_1G15510 and ATZin9_1G42340 and ATZin9_1G59980 and ATZin9_1G70640 and ATZin9_2G15290 and ATZin9_2G30920 and ATZin9_3G30300 and ATZin9_4G28790 and ATZin9_5G64690 | -
photosystem II | 2 H2O, water [chloroplast] + 4 H+, proton [chloroplast] + 4 Photon [chloroplast] + 2 Plastoquinone-9 [chloroplast] -> O2, oxygen [chloroplast] + 4 H+, proton [thylakoidLumen] + 2 Plastoquinol-9 [chloroplast] | several | 1.10.3.9 | ATZin9_CG10040 and ATZin9_CG10200 and ATZin9_CG10540 and ATZin9_CG10550 and AtCg00070 and AtCg00080 and AtCg00220 and AtCg00270 and AtCg00300 and AtCg00550 and AtCg00560 and AtCg00570 and AtCg00580 and AtCg00690 and AtCg00700 and ATZin9_1G15510 and ATZin9_1G42340 and ATZin9_1G59980 and ATZin9_1G70640 and ATZin9_2G15290 and ATZin9_2G30920 and ATZin9_3G30300 and ATZin9_4G28790 and ATZin9_5G64690 | -
photosystem II | 2 H2O, water [chloroplast] + 4 H+, proton [chloroplast] + 4 Photon [chloroplast] + 2 Plastoquinone-9 [chloroplast] -> O2, oxygen [chloroplast] + 4 H+, proton [thylakoidLumen] + 2 Plastoquinol-9 [chloroplast] | several | 1.10.3.9 | ATZin9_CG10140 and ATZin9_CG10320 and ATZin9_CG10330 and ATZin9_CG10440 and AtCg00070 and AtCg00080 and AtCg00220 and AtCg00270 and AtCg00300 and AtCg00550 and AtCg00560 and AtCg00570 and AtCg00580 and AtCg00690 and AtCg00700 and ATZin9_1G15510 and ATZin9_1G42340 and ATZin9_1G59980 and ATZin9_1G70640 and ATZin9_2G15290 and ATZin9_2G30920 and ATZin9_3G30300 and ATZin9_4G28790 and ATZin9_5G64690 | -
photosystem II | 2 H2O, water [chloroplast] + 4 H+, proton [chloroplast] + 4 Photon [chloroplast] + 2 Plastoquinone-9 [chloroplast] -> O2, oxygen [chloroplast] + 4 H+, proton [thylakoidLumen] + 2 Plastoquinol-9 [chloroplast] | several | 1.10.3.9 | ATZin9_CG10140 and ATZin9_CG10200 and ATZin9_CG10330 and ATZin9_CG10540 and AtCg00070 and AtCg00080 and AtCg00220 and AtCg00270 and AtCg00300 and AtCg00550 and AtCg00560 and AtCg00570 and AtCg00580 and AtCg00690 and AtCg00700 and ATZin9_1G15510 and ATZin9_1G42340 and ATZin9_1G59980 and ATZin9_1G70640 and ATZin9_2G15290 and ATZin9_2G30920 and ATZin9_3G30300 and ATZin9_4G28790 and ATZin9_5G64690 | -
photosystem II | 2 H2O, water [chloroplast] + 4 H+, proton [chloroplast] + 4 Photon [chloroplast] + 2 Plastoquinone-9 [chloroplast] -> O2, oxygen [chloroplast] + 4 H+, proton [thylakoidLumen] + 2 Plastoquinol-9 [chloroplast] | several | 1.10.3.9 | ATZin9_CG10140 and ATZin9_CG10200 and ATZin9_CG10320 and ATZin9_CG10550 and AtCg00070 and AtCg00080 and AtCg00220 and AtCg00270 and AtCg00300 and AtCg00550 and AtCg00560 and AtCg00570 and AtCg00580 and AtCg00690 and AtCg00700 and ATZin9_1G15510 and ATZin9_1G42340 and ATZin9_1G59980 and ATZin9_1G70640 and ATZin9_2G15290 and ATZin9_2G30920 and ATZin9_3G30300 and ATZin9_4G28790 and ATZin9_5G64690 | -
photosystem II | 2 H2O, water [chloroplast] + 4 H+, proton [chloroplast] + 4 Photon [chloroplast] + 2 Plastoquinone-9 [chloroplast] -> O2, oxygen [chloroplast] + 4 H+, proton [thylakoidLumen] + 2 Plastoquinol-9 [chloroplast] | several | 1.10.3.9 | ATZin9_CG10040 and ATZin9_CG10320 and ATZin9_CG10330 and ATZin9_CG10440 and AtCg00070 and AtCg00080 and AtCg00220 and AtCg00270 and AtCg00300 and AtCg00550 and AtCg00560 and AtCg00570 and AtCg00580 and AtCg00690 and AtCg00700 and ATZin9_1G15510 and ATZin9_1G42340 and ATZin9_1G59980 and ATZin9_1G70640 and ATZin9_2G15290 and ATZin9_2G30920 and ATZin9_3G30300 and ATZin9_4G28790 and ATZin9_5G64690 | -
photosystem II | 2 H2O, water [chloroplast] + 4 H+, proton [chloroplast] + 4 Photon [chloroplast] + 2 Plastoquinone-9 [chloroplast] -> O2, oxygen [chloroplast] + 4 H+, proton [thylakoidLumen] + 2 Plastoquinol-9 [chloroplast] | several | 1.10.3.9 | ATZin9_CG10040 and ATZin9_CG10200 and ATZin9_CG10330 and ATZin9_CG10540 and AtCg00070 and AtCg00080 and AtCg00220 and AtCg00270 and AtCg00300 and AtCg00550 and AtCg00560 and AtCg00570 and AtCg00580 and AtCg00690 and AtCg00700 and ATZin9_1G15510 and ATZin9_1G42340 and ATZin9_1G59980 and ATZin9_1G70640 and ATZin9_2G15290 and ATZin9_2G30920 and ATZin9_3G30300 and ATZin9_4G28790 and ATZin9_5G64690 | -
photosystem II | 2 H2O, water [chloroplast] + 4 H+, proton [chloroplast] + 4 Photon [chloroplast] + 2 Plastoquinone-9 [chloroplast] -> O2, oxygen [chloroplast] + 4 H+, proton [thylakoidLumen] + 2 Plastoquinol-9 [chloroplast] | several | 1.10.3.9 | ATZin9_CG10040 and ATZin9_CG10200 and ATZin9_CG10320 and ATZin9_CG10550 and AtCg00070 and AtCg00080 and AtCg00220 and AtCg00270 and AtCg00300 and AtCg00550 and AtCg00560 and AtCg00570 and AtCg00580 and AtCg00690 and AtCg00700 and ATZin9_1G15510 and ATZin9_1G42340 and ATZin9_1G59980 and ATZin9_1G70640 and ATZin9_2G15290 and ATZin9_2G30920 and ATZin9_3G30300 and ATZin9_4G28790 and ATZin9_5G64690 | -
photosystem II | 2 H2O, water [chloroplast] + 4 H+, proton [chloroplast] + 4 Photon [chloroplast] + 2 Plastoquinone-9 [chloroplast] -> O2, oxygen [chloroplast] + 4 H+, proton [thylakoidLumen] + 2 Plastoquinol-9 [chloroplast] | several | 1.10.3.9 | ATZin9_CG10140 and ATZin9_CG10200 and ATZin9_CG10320 and ATZin9_CG10330 and AtCg00070 and AtCg00080 and AtCg00220 and AtCg00270 and AtCg00300 and AtCg00550 and AtCg00560 and AtCg00570 and AtCg00580 and AtCg00690 and AtCg00700 and ATZin9_1G15510 and ATZin9_1G42340 and ATZin9_1G59980 and ATZin9_1G70640 and ATZin9_2G15290 and ATZin9_2G30920 and ATZin9_3G30300 and ATZin9_4G28790 and ATZin9_5G64690 | -
photosystem II | 2 H2O, water [chloroplast] + 4 H+, proton [chloroplast] + 4 Photon [chloroplast] + 2 Plastoquinone-9 [chloroplast] -> O2, oxygen [chloroplast] + 4 H+, proton [thylakoidLumen] + 2 Plastoquinol-9 [chloroplast] | several | 1.10.3.9 | ATZin9_CG10040 and ATZin9_CG10200 and ATZin9_CG10320 and ATZin9_CG10330 and AtCg00070 and AtCg00080 and AtCg00220 and AtCg00270 and AtCg00300 and AtCg00550 and AtCg00560 and AtCg00570 and AtCg00580 and AtCg00690 and AtCg00700 and ATZin9_1G15510 and ATZin9_1G42340 and ATZin9_1G59980 and ATZin9_1G70640 and ATZin9_2G15290 and ATZin9_2G30920 and ATZin9_3G30300 and ATZin9_4G28790 and ATZin9_5G64690 | -
photosystem II | 2 H2O, water [chloroplast] + 4 H+, proton [chloroplast] + 4 Photon [chloroplast] + 2 Plastoquinone-9 [chloroplast] -> O2, oxygen [chloroplast] + 4 H+, proton [thylakoidLumen] + 2 Plastoquinol-9 [chloroplast] | several | 1.10.3.9 | ATZin9_CG10440 and ATZin9_CG10870 and ATZin9_CG10930 and ATZin9_CG11200 and AtCg00070 and AtCg00080 and AtCg00220 and AtCg00270 and AtCg00300 and AtCg00550 and AtCg00560 and AtCg00570 and AtCg00580 and AtCg00690 and AtCg00700 and ATZin9_1G15510 and ATZin9_1G42340 and ATZin9_1G59980 and ATZin9_1G70640 and ATZin9_2G15290 and ATZin9_2G30920 and ATZin9_3G30300 and ATZin9_4G28790 and ATZin9_5G64690 | -
photosystem II | 2 H2O, water [chloroplast] + 4 H+, proton [chloroplast] + 4 Photon [chloroplast] + 2 Plastoquinone-9 [chloroplast] -> O2, oxygen [chloroplast] + 4 H+, proton [thylakoidLumen] + 2 Plastoquinol-9 [chloroplast] | several | 1.10.3.9 | ATZin9_CG10200 and ATZin9_CG10860 and ATZin9_CG10940 and ATZin9_CG11200 and AtCg00070 and AtCg00080 and AtCg00220 and AtCg00270 and AtCg00300 and AtCg00550 and AtCg00560 and AtCg00570 and AtCg00580 and AtCg00690 and AtCg00700 and ATZin9_1G15510 and ATZin9_1G42340 and ATZin9_1G59980 and ATZin9_1G70640 and ATZin9_2G15290 and ATZin9_2G30920 and ATZin9_3G30300 and ATZin9_4G28790 and ATZin9_5G64690 | -
photosystem II | 2 H2O, water [chloroplast] + 4 H+, proton [chloroplast] + 4 Photon [chloroplast] + 2 Plastoquinone-9 [chloroplast] -> O2, oxygen [chloroplast] + 4 H+, proton [thylakoidLumen] + 2 Plastoquinol-9 [chloroplast] | several | 1.10.3.9 | ATZin9_CG10440 and ATZin9_CG10930 and ATZin9_CG10940 and ATZin9_CG11200 and AtCg00070 and AtCg00080 and AtCg00220 and AtCg00270 and AtCg00300 and AtCg00550 and AtCg00560 and AtCg00570 and AtCg00580 and AtCg00690 and AtCg00700 and ATZin9_1G15510 and ATZin9_1G42340 and ATZin9_1G59980 and ATZin9_1G70640 and ATZin9_2G15290 and ATZin9_2G30920 and ATZin9_3G30300 and ATZin9_4G14790 and ATZin9_5G64690 | -
photosystem II | 2 H2O, water [chloroplast] + 4 H+, proton [chloroplast] + 4 Photon [chloroplast] + 2 Plastoquinone-9 [chloroplast] -> O2, oxygen [chloroplast] + 4 H+, proton [thylakoidLumen] + 2 Plastoquinol-9 [chloroplast] | several | 1.10.3.9 | ATZin9_CG10440 and ATZin9_CG10930 and ATZin9_CG10940 and ATZin9_CG11140 and AtCg00070 and AtCg00080 and AtCg00220 and AtCg00270 and AtCg00300 and AtCg00550 and AtCg00560 and AtCg00570 and AtCg00580 and AtCg00690 and AtCg00700 and ATZin9_1G15510 and ATZin9_1G42340 and ATZin9_1G59980 and ATZin9_1G70640 and ATZin9_2G15290 and ATZin9_2G30920 and ATZin9_3G30300 and ATZin9_4G14790 and ATZin9_5G64690 | -
photosystem II | 2 H2O, water [chloroplast] + 4 H+, proton [chloroplast] + 4 Photon [chloroplast] + 2 Plastoquinone-9 [chloroplast] -> O2, oxygen [chloroplast] + 4 H+, proton [thylakoidLumen] + 2 Plastoquinol-9 [chloroplast] | several | 1.10.3.9 | ATZin9_CG10440 and ATZin9_CG10870 and ATZin9_CG10930 and ATZin9_CG11200 and AtCg00070 and AtCg00080 and AtCg00220 and AtCg00270 and AtCg00300 and AtCg00550 and AtCg00560 and AtCg00570 and AtCg00580 and AtCg00690 and AtCg00700 and ATZin9_1G15510 and ATZin9_1G42340 and ATZin9_1G59980 and ATZin9_1G70640 and ATZin9_2G15290 and ATZin9_2G30920 and ATZin9_3G30300 and ATZin9_4G14790 and ATZin9_5G64690 | -
photosystem II | 2 H2O, water [chloroplast] + 4 H+, proton [chloroplast] + 4 Photon [chloroplast] + 2 Plastoquinone-9 [chloroplast] -> O2, oxygen [chloroplast] + 4 H+, proton [thylakoidLumen] + 2 Plastoquinol-9 [chloroplast] | several | 1.10.3.9 | ATZin9_CG10440 and ATZin9_CG10860 and ATZin9_CG10940 and ATZin9_CG11200 and AtCg00070 and AtCg00080 and AtCg00220 and AtCg00270 and AtCg00300 and AtCg00550 and AtCg00560 and AtCg00570 and AtCg00580 and AtCg00690 and AtCg00700 and ATZin9_1G15510 and ATZin9_1G42340 and ATZin9_1G59980 and ATZin9_1G70640 and ATZin9_2G15290 and ATZin9_2G30920 and ATZin9_3G30300 and ATZin9_4G14790 and ATZin9_5G64690 | -
photosystem II | 2 H2O, water [chloroplast] + 4 H+, proton [chloroplast] + 4 Photon [chloroplast] + 2 Plastoquinone-9 [chloroplast] -> O2, oxygen [chloroplast] + 4 H+, proton [thylakoidLumen] + 2 Plastoquinol-9 [chloroplast] | several | 1.10.3.9 | ATZin9_CG10440 and ATZin9_CG10870 and ATZin9_CG10930 and ATZin9_CG11140 and AtCg00070 and AtCg00080 and AtCg00220 and AtCg00270 and AtCg00300 and AtCg00550 and AtCg00560 and AtCg00570 and AtCg00580 and AtCg00690 and AtCg00700 and ATZin9_1G15510 and ATZin9_1G42340 and ATZin9_1G59980 and ATZin9_1G70640 and ATZin9_2G15290 and ATZin9_2G30920 and ATZin9_3G30300 and ATZin9_4G14790 and ATZin9_5G64690 | -
photosystem II | 2 H2O, water [chloroplast] + 4 H+, proton [chloroplast] + 4 Photon [chloroplast] + 2 Plastoquinone-9 [chloroplast] -> O2, oxygen [chloroplast] + 4 H+, proton [thylakoidLumen] + 2 Plastoquinol-9 [chloroplast] | several | 1.10.3.9 | ATZin9_CG10440 and ATZin9_CG10860 and ATZin9_CG10940 and ATZin9_CG11140 and AtCg00070 and AtCg00080 and AtCg00220 and AtCg00270 and AtCg00300 and AtCg00550 and AtCg00560 and AtCg00570 and AtCg00580 and AtCg00690 and AtCg00700 and ATZin9_1G15510 and ATZin9_1G42340 and ATZin9_1G59980 and ATZin9_1G70640 and ATZin9_2G15290 and ATZin9_2G30920 and ATZin9_3G30300 and ATZin9_4G14790 and ATZin9_5G64690 | -
photosystem II | 2 H2O, water [chloroplast] + 4 H+, proton [chloroplast] + 4 Photon [chloroplast] + 2 Plastoquinone-9 [chloroplast] -> O2, oxygen [chloroplast] + 4 H+, proton [thylakoidLumen] + 2 Plastoquinol-9 [chloroplast] | several | 1.10.3.9 | ATZin9_CG10440 and ATZin9_CG10860 and ATZin9_CG10870 and ATZin9_CG11200 and AtCg00070 and AtCg00080 and AtCg00220 and AtCg00270 and AtCg00300 and AtCg00550 and AtCg00560 and AtCg00570 and AtCg00580 and AtCg00690 and AtCg00700 and ATZin9_1G15510 and ATZin9_1G42340 and ATZin9_1G59980 and ATZin9_1G70640 and ATZin9_2G15290 and ATZin9_2G30920 and ATZin9_3G30300 and ATZin9_4G14790 and ATZin9_5G64690 | -
photosystem II | 2 H2O, water [chloroplast] + 4 H+, proton [chloroplast] + 4 Photon [chloroplast] + 2 Plastoquinone-9 [chloroplast] -> O2, oxygen [chloroplast] + 4 H+, proton [thylakoidLumen] + 2 Plastoquinol-9 [chloroplast] | several | 1.10.3.9 | ATZin9_CG10440 and ATZin9_CG10800 and ATZin9_CG10930 and ATZin9_CG11200 and AtCg00070 and AtCg00080 and AtCg00220 and AtCg00270 and AtCg00300 and AtCg00550 and AtCg00560 and AtCg00570 and AtCg00580 and AtCg00690 and AtCg00700 and ATZin9_1G15510 and ATZin9_1G42340 and ATZin9_1G59980 and ATZin9_1G70640 and ATZin9_2G15290 and ATZin9_2G30920 and ATZin9_3G30300 and ATZin9_4G14790 and ATZin9_5G64690 | -
photosystem II | 2 H2O, water [chloroplast] + 4 H+, proton [chloroplast] + 4 Photon [chloroplast] + 2 Plastoquinone-9 [chloroplast] -> O2, oxygen [chloroplast] + 4 H+, proton [thylakoidLumen] + 2 Plastoquinol-9 [chloroplast] | several | 1.10.3.9 | ATZin9_CG10440 and ATZin9_CG10790 and ATZin9_CG10940 and ATZin9_CG11200 and AtCg00070 and AtCg00080 and AtCg00220 and AtCg00270 and AtCg00300 and AtCg00550 and AtCg00560 and AtCg00570 and AtCg00580 and AtCg00690 and AtCg00700 and ATZin9_1G15510 and ATZin9_1G42340 and ATZin9_1G59980 and ATZin9_1G70640 and ATZin9_2G15290 and ATZin9_2G30920 and ATZin9_3G30300 and ATZin9_4G14790 and ATZin9_5G64690 | -
photosystem II | 2 H2O, water [chloroplast] + 4 H+, proton [chloroplast] + 4 Photon [chloroplast] + 2 Plastoquinone-9 [chloroplast] -> O2, oxygen [chloroplast] + 4 H+, proton [thylakoidLumen] + 2 Plastoquinol-9 [chloroplast] | several | 1.10.3.9 | ATZin9_CG10440 and ATZin9_CG10860 and ATZin9_CG10870 and ATZin9_CG11140 and AtCg00070 and AtCg00080 and AtCg00220 and AtCg00270 and AtCg00300 and AtCg00550 and AtCg00560 and AtCg00570 and AtCg00580 and AtCg00690 and AtCg00700 and ATZin9_1G15510 and ATZin9_1G42340 and ATZin9_1G59980 and ATZin9_1G70640 and ATZin9_2G15290 and ATZin9_2G30920 and ATZin9_3G30300 and ATZin9_4G14790 and ATZin9_5G64690 | -
photosystem II | 2 H2O, water [chloroplast] + 4 H+, proton [chloroplast] + 4 Photon [chloroplast] + 2 Plastoquinone-9 [chloroplast] -> O2, oxygen [chloroplast] + 4 H+, proton [thylakoidLumen] + 2 Plastoquinol-9 [chloroplast] | several | 1.10.3.9 | ATZin9_CG10440 and ATZin9_CG10790 and ATZin9_CG10800 and ATZin9_CG11140 and AtCg00070 and AtCg00080 and AtCg00220 and AtCg00270 and AtCg00300 and AtCg00550 and AtCg00560 and AtCg00570 and AtCg00580 and AtCg00690 and AtCg00700 and ATZin9_1G15510 and ATZin9_1G42340 and ATZin9_1G59980 and ATZin9_1G70640 and ATZin9_2G15290 and ATZin9_2G30920 and ATZin9_3G30300 and ATZin9_4G28790 and ATZin9_5G64690 | -
photosystem II | 2 H2O, water [chloroplast] + 4 H+, proton [chloroplast] + 4 Photon [chloroplast] + 2 Plastoquinone-9 [chloroplast] -> O2, oxygen [chloroplast] + 4 H+, proton [thylakoidLumen] + 2 Plastoquinol-9 [chloroplast] | several | 1.10.3.9 | ATZin9_CG10440 and ATZin9_CG10800 and ATZin9_CG10930 and ATZin9_CG11140 and AtCg00070 and AtCg00080 and AtCg00220 and AtCg00270 and AtCg00300 and AtCg00550 and AtCg00560 and AtCg00570 and AtCg00580 and AtCg00690 and AtCg00700 and ATZin9_1G15510 and ATZin9_1G42340 and ATZin9_1G59980 and ATZin9_1G70640 and ATZin9_2G15290 and ATZin9_2G30920 and ATZin9_3G30300 and ATZin9_4G14790 and ATZin9_5G64690 | -
photosystem II | 2 H2O, water [chloroplast] + 4 H+, proton [chloroplast] + 4 Photon [chloroplast] + 2 Plastoquinone-9 [chloroplast] -> O2, oxygen [chloroplast] + 4 H+, proton [thylakoidLumen] + 2 Plastoquinol-9 [chloroplast] | several | 1.10.3.9 | ATZin9_CG10440 and ATZin9_CG10790 and ATZin9_CG10940 and ATZin9_CG11140 and AtCg00070 and AtCg00080 and AtCg00220 and AtCg00270 and AtCg00300 and AtCg00550 and AtCg00560 and AtCg00570 and AtCg00580 and AtCg00690 and AtCg00700 and ATZin9_1G15510 and ATZin9_1G42340 and ATZin9_1G59980 and ATZin9_1G70640 and ATZin9_2G15290 and ATZin9_2G30920 and ATZin9_3G30300 and ATZin9_4G14790 and ATZin9_5G64690 | -
photosystem II | 2 H2O, water [chloroplast] + 4 H+, proton [chloroplast] + 4 Photon [chloroplast] + 2 Plastoquinone-9 [chloroplast] -> O2, oxygen [chloroplast] + 4 H+, proton [thylakoidLumen] + 2 Plastoquinol-9 [chloroplast] | several | 1.10.3.9 | ATZin9_CG10440 and ATZin9_CG10800 and ATZin9_CG10860 and ATZin9_CG11200 and AtCg00070 and AtCg00080 and AtCg00220 and AtCg00270 and AtCg00300 and AtCg00550 and AtCg00560 and AtCg00570 and AtCg00580 and AtCg00690 and AtCg00700 and ATZin9_1G15510 and ATZin9_1G42340 and ATZin9_1G59980 and ATZin9_1G70640 and ATZin9_2G15290 and ATZin9_2G30920 and ATZin9_3G30300 and ATZin9_4G14790 and ATZin9_5G64690 | -
photosystem II | 2 H2O, water [chloroplast] + 4 H+, proton [chloroplast] + 4 Photon [chloroplast] + 2 Plastoquinone-9 [chloroplast] -> O2, oxygen [chloroplast] + 4 H+, proton [thylakoidLumen] + 2 Plastoquinol-9 [chloroplast] | several | 1.10.3.9 | ATZin9_CG10440 and ATZin9_CG10790 and ATZin9_CG10870 and ATZin9_CG11200 and AtCg00070 and AtCg00080 and AtCg00220 and AtCg00270 and AtCg00300 and AtCg00550 and AtCg00560 and AtCg00570 and AtCg00580 and AtCg00690 and AtCg00700 and ATZin9_1G15510 and ATZin9_1G42340 and ATZin9_1G59980 and ATZin9_1G70640 and ATZin9_2G15290 and ATZin9_2G30920 and ATZin9_3G30300 and ATZin9_4G14790 and ATZin9_5G64690 | -
photosystem II | 2 H2O, water [chloroplast] + 4 H+, proton [chloroplast] + 4 Photon [chloroplast] + 2 Plastoquinone-9 [chloroplast] -> O2, oxygen [chloroplast] + 4 H+, proton [thylakoidLumen] + 2 Plastoquinol-9 [chloroplast] | several | 1.10.3.9 | ATZin9_CG10200 and ATZin9_CG10930 and ATZin9_CG10940 and ATZin9_CG11200 and AtCg00070 and AtCg00080 and AtCg00220 and AtCg00270 and AtCg00300 and AtCg00550 and AtCg00560 and AtCg00570 and AtCg00580 and AtCg00690 and AtCg00700 and ATZin9_1G15510 and ATZin9_1G42340 and ATZin9_1G59980 and ATZin9_1G70640 and ATZin9_2G15290 and ATZin9_2G30920 and ATZin9_3G30300 and ATZin9_4G14790 and ATZin9_5G64690 | -

Subsystem: Lightreactions